One subsystem of AGORA2 Enterococcus faecium E1576, a genome-scale metabolic model of Enterococcus faecium E1576, version 2.01: 112 reactions and 20 genes.

- 14-methyl-hexa-decanoyl-ACP + CoA <=> acyl carrier protein + fa12coa,Anteiso-C17:0 CoA Anteisoheptadecanoyl-CoA in the cytosol. 14-methyl-hexa-decanoyl-ACP[acyl-carrier-protein] transferase (EC 2.3.1.180), encoded by OIA_RS11155 or OIA_RS15445.
- 2-methylbutanoyl-CoA(4-) + acyl carrier protein <=> 2-methylbutanoyl-ACP,2-methylbutyryl-ACP + CoA in the cytosol. 2-methylbutanoyl-CoA[acyl-carrier-protein] transferase (EC 2.3.1.180), encoded by OIA_RS11155 or OIA_RS15445.
- 12-methyl-tetra-decanoyl-ACP + CoA <=> acyl carrier protein + fa4coa,Anteiso-C15:0 CoA Anteisopentadecanoyl-CoA in the cytosol. 12-methyl-tetra-decanoyl-ACP[acyl-carrier-protein] transferase (EC 2.3.1.180), encoded by OIA_RS15445 or OIA_RS11155.
- acyl carrier protein + isobutyryl-CoA(4-) <=> 2-methylpropionyl-ACP,isobutyryl-ACP + CoA in the cytosol. 2-methylpropionyl-CoA[acyl-carrier-protein] transferase (EC 2.3.1.180), encoded by OIA_RS11155 or OIA_RS15445.
- 14-methyl-pentadecanoyl-ACP + CoA <=> acyl carrier protein + fa6coa,Iso-C16:0 CoA Isohexadecanoyl-CoA in the cytosol. 14-methyl-pentadecanoyl-ACP[acyl-carrier-protein] transferase (EC 2.3.1.180), encoded by OIA_RS11155 or OIA_RS15445.
- 15-methyl-hexa-decanoyl-ACP + CoA <=> acyl carrier protein + fa11coa, Iso-C17:0 CoA Isoheptadecanoyl-CoA in the cytosol. 15-methyl-hexa-decanoyl-ACP[acyl-carrier-protein] transferase (EC 2.3.1.180), encoded by OIA_RS11155 or OIA_RS15445.
- 13-methyl-tetra-decanoyl-ACP + CoA <=> acyl carrier protein + fa3coa,Iso-C15:0 CoA Isopentadecanoyl-CoA in the cytosol. 13-methyl-tetra-decanoyl-ACP[acyl-carrier-protein] transferase (EC 2.3.1.180), encoded by OIA_RS15445 or OIA_RS11155.
- 12-methyl-tridecanoyl-ACP + CoA <=> acyl carrier protein + fa1coa,Iso-C14:0 CoA Isotetradecanoyl-CoA in the cytosol. 12-methyl-tridecanoyl-ACP[acyl-carrier-protein] transferase (EC 2.3.1.180), encoded by OIA_RS11155 or OIA_RS15445.
- acyl carrier protein + Isovaleryl-CoA <=> 3-methylbutanoyl-ACP,isovaleryl-ACP + CoA in the cytosol. 3-methylbutanoyl-CoA[acyl-carrier-protein] transferase (EC 2.3.1.180), encoded by OIA_RS11155 or OIA_RS15445.
- CoA + Palmitoyl-ACP (n-C16:0ACP) <=> acyl carrier protein + Palmitoyl-CoA (n-C16:0CoA) in the cytosol. hexadecanoyl-ACP[acyl-carrier-protein] transferase (EC 2.3.1.180), encoded by OIA_RS11155 or OIA_RS15445.
- CoA + Octadecanoyl-ACP (n-C18:0ACP) <=> acyl carrier protein + Stearoyl-CoA (n-C18:0CoA) in the cytosol. stearyl-ACP[acyl-carrier-protein] transferase (EC 2.3.1.180), encoded by OIA_RS11155 or OIA_RS15445.
- CoA + Myristoyl-ACP (n-C14:0ACP) <=> acyl carrier protein + Tetradecanoyl-CoA (n-C14:0CoA) in the cytosol. tetradecanoyl-ACP[acyl-carrier-protein] transferase (EC 2.3.1.180), encoded by OIA_RS11155 or OIA_RS15445.
- 1-tetradecanoyl-sn-glycerol 3-phosphate + Tetradecanoyl-CoA (n-C14:0CoA) => CoA + 1,2-ditetradecanoyl-sn-glycerol 3-phosphate in the cytosol. myristoyl-1-acylglycerol-3-phosphate O-acyltransferase (EC 2.3.1.51), encoded by OIA_RS14145.
- CTP + H+ + 1,2-ditetradecanoyl-sn-glycerol 3-phosphate => CDP-1,2-ditetradecanoylglycerol + Diphosphate in the cytosol. CDP-diacylglycerol synthetase (n-C14:0) (EC 2.7.7.41), encoded by OIA_RS07890.
- CDP-1,2-ditetradecanoylglycerol + Glycerol 3-phosphate => CMP + H+ + Phosphatidylglycerophosphate (ditetradecanoyl, n-C14:0) in the cytosol. Phosphatidylglycerol synthase (n-C14:0) (EC 2.7.8.5), encoded by OIA_RS11330 or OIA_RS16835.
- 1-octadecanoyl-sn-glycerol 3-phosphate + Stearoyl-CoA (n-C18:0CoA) => CoA + 1,2-dioctadecanoyl-sn-glycerol 3-phosphate in the cytosol. stearoyl-1-acylglycerol-3-phosphate O-acyltransferase (EC 2.3.1.51), encoded by OIA_RS14145.
- CTP + H+ + 1,2-dioctadecanoyl-sn-glycerol 3-phosphate => CDP-1,2-dioctadecanoylglycerol + Diphosphate in the cytosol. CDP-diacylglycerol synthetase (n-C18:0) (EC 2.7.7.41), encoded by OIA_RS07890.
- CDP-1,2-dioctadecanoylglycerol + Glycerol 3-phosphate => CMP + H+ + Phosphatidylglycerophosphate (dioctadecanoyl, n-C18:0) in the cytosol. Phosphatidylglycerol synthase (n-C18:0) (EC 2.7.8.5), encoded by OIA_RS16835 or OIA_RS11330.
- H2O + Phosphatidylglycerophosphate (dioctadecanoyl, n-C18:0) => Phosphatidylglycerol (dioctadecanoyl, n-C18:0) + phosphate in the cytosol. phosphatidylglycerol phosphate phosphatase (n-C18:0) (EC 3.1.3.27), no gene assigned.
- 2 Phosphatidylglycerol (dioctadecanoyl, n-C18:0) <=> cardiolipin (tetraoctadecanoyl, n-C18:0) + Glycerol in the cytosol. stearoyl-cardiolipin synthase (EC 2.7.8.-), encoded by OIA_RS12305 or OIA_RS06830.
- 2 Phosphatidylglycerol (ditetradecanoyl, n-C14:0) <=> cardiolipin (tetratetradecanoyl, n-C14:0) + Glycerol in the cytosol. myristoyl-cardiolipin synthase (EC 2.7.8.-), encoded by OIA_RS12305 or OIA_RS06830.
- 2 Phosphatidylglycerol (dihexadecanoyl, n-C16:0) <=> cardiolipin (tetrahexadecanoyl, n-C16:0) + Glycerol in the cytosol. palmitoyl-cardiolipin synthase (EC 2.7.8.-), encoded by OIA_RS06830 or OIA_RS12305.
- 2 Phosphatidylglycerol (12-methyl-tetradecanoyl, anteiso-C15) <=> cardiolipin (12-methyl-tetradecanoyl, anteiso-C15) + Glycerol in the cytosol. anteisopentadecanoyl-cardiolipin synthase (EC 2.7.8.-), encoded by OIA_RS12305 or OIA_RS06830.
- 2 Phosphatidylglycerol (14-methyl-hexadecanoyl, anteiso-C17) <=> cardiolipin (14-methyl-hexadecanoyl, anteiso-C17) + Glycerol in the cytosol. anteisoheptadecanoyl-cardiolipin synthase (EC 2.7.8.-), encoded by OIA_RS06830 or OIA_RS12305.
- 2 Phosphatidylglycerol (12-methyltridecanoyl, iso-C14) <=> cardiolipin (12-methyl-tridecanoyl, iso-C14) + Glycerol in the cytosol. isotetradecanoyl-cardiolipin synthase (EC 2.7.8.-), encoded by OIA_RS12305 or OIA_RS06830.
- 2 Phosphatidylglycerol (13-methyltetradecanoyl, iso-C15) <=> cardiolipin (13-methyl-tetradecanoyl, iso-C15) + Glycerol in the cytosol. isopentadecanoyl-cardiolipin synthase (EC 2.7.8.-), encoded by OIA_RS12305 or OIA_RS06830.
- 2 Phosphatidylglycerol (14-methylpentadecanoyl, iso-C16) <=> cardiolipin (14-methyl-pentadecanoyl, iso-C16) + Glycerol in the cytosol. isohexadecanoyl-cardiolipin synthase (EC 2.7.8.-), encoded by OIA_RS06830 or OIA_RS12305.
- 2 Phosphatidylglycerol (15-methyl-hexadecanoyl, iso-C17) <=> cardiolipin (15-methyl-hexadecanoyl, iso-C17) + Glycerol in the cytosol. isoheptadecanoyl-cardiolipin synthase (EC 2.7.8.-), encoded by OIA_RS12305 or OIA_RS06830.
- Glycerol + NAD+ => glycerone + H+ + NADH in the cytosol. Glycerol dehydrogenase (EC 1.1.1.6), encoded by OIA_RS14925 or OIA_RS08765.
- ATP + Glycerol => ADP + Glycerol 3-phosphate + H+ in the cytosol. Glycerol Kinase (EC 2.7.1.30), encoded by OIA_RS11310.
- Dodecanoyl-ACP (n-C12:0ACP) + Glycerol 3-phosphate => 1-acyl-sn-glycerol 3-phosphate(2-) + acyl carrier protein in the cytosol. glycerol-3-phosphate acyltransferase (C12:0) (EC 2.3.1.15), encoded by OIA_RS12660 and OIA_RS10170.
- 1-acyl-sn-glycerol 3-phosphate(2-) + Dodecanoyl-ACP (n-C12:0ACP) => acyl carrier protein + 1,2-didodecanoyl-sn-glycerol 3-phosphate in the cytosol. 1-tetradecanoyl-sn-glycerol 3-phosphate O-acyltransferase (n-C12:0) (EC 2.3.1.51), encoded by OIA_RS14145.
- CTP + H+ + 1,2-didodecanoyl-sn-glycerol 3-phosphate => CDP-1,2-didodecanoylglycerol + Diphosphate in the cytosol. CDP-diacylglycerol synthetase (n-C12:0) (EC 2.7.7.41), encoded by OIA_RS07890.
- CDP-1,2-didodecanoylglycerol + Glycerol 3-phosphate => CMP + H+ + Phosphatidylglycerophosphate (didodecanoyl, n-C12:0) in the cytosol. Phosphatidylglycerol synthase (n-C12:0) (EC 2.7.8.5), encoded by OIA_RS16835 or OIA_RS11330.
- Glycerol 3-phosphate + Myristoyl-ACP (n-C14:0ACP) => 1-tetradecanoyl-sn-glycerol 3-phosphate + acyl carrier protein in the cytosol. glycerol-3-phosphate acyltransferase (C14:0) (EC 2.3.1.15), encoded by OIA_RS10170 and OIA_RS12660.
- 1-tetradecanoyl-sn-glycerol 3-phosphate + Myristoyl-ACP (n-C14:0ACP) => acyl carrier protein + 1,2-ditetradecanoyl-sn-glycerol 3-phosphate in the cytosol. 1-tetradecanoyl-sn-glycerol 3-phosphate O-acyltransferase (n-C14:0) (EC 2.3.1.51), encoded by OIA_RS14145.
- Glycerol 3-phosphate + cis-tetradec-7-enoyl-[acyl-carrier protein] (n-C14:1) => 1-tetradec-7-enoyl-sn-glycerol 3-phosphate + acyl carrier protein in the cytosol. glycerol-3-phosphate acyltransferase (C14:1) (EC 2.3.1.15), encoded by OIA_RS12660 and OIA_RS10170.
- 1-tetradec-7-enoyl-sn-glycerol 3-phosphate + cis-tetradec-7-enoyl-[acyl-carrier protein] (n-C14:1) => acyl carrier protein + 1,2-ditetradec-7-enoyl-sn-glycerol 3-phosphate in the cytosol. 1-tetradec-7-enoyl-sn-glycerol 3-phosphate O-acyltransferase (n-C14:1) (EC 2.3.1.51), encoded by OIA_RS14145.
- CTP + H+ + 1,2-ditetradec-7-enoyl-sn-glycerol 3-phosphate => CDP-1,2-ditetradec-7-enoylglycerol + Diphosphate in the cytosol. CDP-diacylglycerol synthetase (n-C14:1) (EC 2.7.7.41), encoded by OIA_RS07890.
- CDP-1,2-ditetradec-7-enoylglycerol + Glycerol 3-phosphate => CMP + H+ + Phosphatidylglycerophosphate (ditetradec-7-enoyl, n-C14:1) in the cytosol. Phosphatidylglycerol synthase (n-C14:1) (EC 2.7.8.5), encoded by OIA_RS11330 or OIA_RS16835.
- Glycerol 3-phosphate + Palmitoyl-ACP (n-C16:0ACP) => 1-hexadecanoyl-sn-glycerol 3-phosphate + acyl carrier protein in the cytosol. glycerol-3-phosphate acyltransferase (C16:0) (EC 2.3.1.15), encoded by OIA_RS10170 and OIA_RS12660.
- 1-hexadecanoyl-sn-glycerol 3-phosphate + Palmitoyl-CoA (n-C16:0CoA) => CoA + 1,2-dihexadecanoyl-sn-glycerol 3-phosphate in the cytosol. palmitoyl-1-acylglycerol-3-phosphate O-acyltransferase (EC 2.3.1.51), encoded by OIA_RS14145.
- CTP + H+ + 1,2-dihexadecanoyl-sn-glycerol 3-phosphate => CDP-1,2-dihexadecanoylglycerol + Diphosphate in the cytosol. CDP-diacylglycerol synthetase (n-C16:0) (EC 2.7.7.41), encoded by OIA_RS07890.
- CDP-1,2-dihexadecanoylglycerol + Glycerol 3-phosphate => CMP + H+ + Phosphatidylglycerophosphate (dihexadecanoyl, n-C16:0) in the cytosol. Phosphatidylglycerol synthase (n-C16:0) (EC 2.7.8.5), encoded by OIA_RS16835 or OIA_RS11330.
- 1-hexadecanoyl-sn-glycerol 3-phosphate + Palmitoyl-ACP (n-C16:0ACP) => acyl carrier protein + 1,2-dihexadecanoyl-sn-glycerol 3-phosphate in the cytosol. 1-hexadecanoyl-sn-glycerol 3-phosphate O-acyltransferase (n-C16:0) (EC 2.3.1.51), encoded by OIA_RS14145.
- Glycerol 3-phosphate + cis-hexadec-9-enoyl-[acyl-carrier protein] (n-C16:1) => 1-hexadec-9-enoyl-sn-glycerol 3-phosphate + acyl carrier protein in the cytosol. glycerol-3-phosphate acyltransferase (C16:1) (EC 2.3.1.15), encoded by OIA_RS10170 and OIA_RS12660.
- 1-hexadec-9-enoyl-sn-glycerol 3-phosphate + cis-hexadec-9-enoyl-[acyl-carrier protein] (n-C16:1) => acyl carrier protein + 1,2-dihexadec-9-enoyl-sn-glycerol 3-phosphate in the cytosol. 1-hexadec-7-enoyl-sn-glycerol 3-phosphate O-acyltransferase (n-C16:1) (EC 2.3.1.51), encoded by OIA_RS14145.
- CTP + H+ + 1,2-dihexadec-9-enoyl-sn-glycerol 3-phosphate => CDP-1,2-dihexadec-9-enoylglycerol + Diphosphate in the cytosol. CDP-diacylglycerol synthetase (n-C16:1) (EC 2.7.7.41), encoded by OIA_RS07890.
- CDP-1,2-dihexadec-9-enoylglycerol + Glycerol 3-phosphate => CMP + H+ + Phosphatidylglycerophosphate (dihexadec-9-enoyl, n-C16:1) in the cytosol. Phosphatidylglycerol synthase (n-C16:1) (EC 2.7.8.5), encoded by OIA_RS16835 or OIA_RS11330.
- Glycerol 3-phosphate + Octadecanoyl-ACP (n-C18:0ACP) => 1-octadecanoyl-sn-glycerol 3-phosphate + acyl carrier protein in the cytosol. glycerol-3-phosphate acyltransferase (C18:0) (EC 2.3.1.15), encoded by OIA_RS10170 and OIA_RS12660.
- 1-octadecanoyl-sn-glycerol 3-phosphate + Octadecanoyl-ACP (n-C18:0ACP) => acyl carrier protein + 1,2-dioctadecanoyl-sn-glycerol 3-phosphate in the cytosol. 1-octadecanoyl-sn-glycerol 3-phosphate O-acyltransferase (n-C18:0) (EC 2.3.1.51), encoded by OIA_RS14145.
- Glycerol 3-phosphate + cis-octadec-11-enoyl-[acyl-carrier protein] (n-C18:1) => 1-octadec-11-enoyl-sn-glycerol 3-phosphate + acyl carrier protein in the cytosol. glycerol-3-phosphate acyltransferase (C18:1) (EC 2.3.1.15), encoded by OIA_RS10170 and OIA_RS12660.
- 1-octadec-11-enoyl-sn-glycerol 3-phosphate + cis-octadec-11-enoyl-[acyl-carrier protein] (n-C18:1) => acyl carrier protein + 1,2-dioctadec-11-enoyl-sn-glycerol 3-phosphate in the cytosol. 1-octadec-7-enoyl-sn-glycerol 3-phosphate O-acyltransferase (n-C18:1) (EC 2.3.1.51), encoded by OIA_RS14145.
- CTP + H+ + 1,2-dioctadec-11-enoyl-sn-glycerol 3-phosphate => CDP-1,2-dioctadec-11-enoylglycerol + Diphosphate in the cytosol. CDP-diacylglycerol synthetase (n-C18:1) (EC 2.7.7.41), encoded by OIA_RS07890.
- CDP-1,2-dioctadec-11-enoylglycerol + Glycerol 3-phosphate => CMP + H+ + Phosphatidylglycerophosphate (dioctadec-11-enoyl, n-C18:1) in the cytosol. Phosphatidylglycerol synthase (n-C18:1) (EC 2.7.8.5), encoded by OIA_RS16835 or OIA_RS11330.
- fa4coa,Anteiso-C15:0 CoA Anteisopentadecanoyl-CoA + Glycerol 3-phosphate + H+ => 1-anteisopentadecanoyl-sn-glycerol 3-phosphate (12-methyl-tetradecanoyl, anteiso-C15) + CoA in the cytosol. anteisopentadecanoyl-glycerol-3-phosphate O-acyltransferase (EC 2.3.1.15), encoded by OIA_RS10170 and OIA_RS12660.
- 1-anteisopentadecanoyl-sn-glycerol 3-phosphate (12-methyl-tetradecanoyl, anteiso-C15) + fa4coa,Anteiso-C15:0 CoA Anteisopentadecanoyl-CoA => CoA + H+ + 1,2-dianteisopentadecanoyl-sn-glycerol 3-phosphate (12-methyl-tetradecanoyl, anteiso-C15) in the cytosol. anteisopentadecanoyl-1-acylglycerol-3-phosphate O-acyltransferase (EC 2.3.1.51), encoded by OIA_RS14145.
- CTP + H+ + 1,2-dianteisopentadecanoyl-sn-glycerol 3-phosphate (12-methyl-tetradecanoyl, anteiso-C15) => CDP-1,2-dianteisopentadecanoylglycerol (12-methyl-tetradecanoyl, anteiso-C15) + Diphosphate in the cytosol. anteisopentadecanoyl-phosphatidate cytidylyltransferase (EC 2.7.7.41), encoded by OIA_RS07890.
- CDP-1,2-dianteisopentadecanoylglycerol (12-methyl-tetradecanoyl, anteiso-C15) + Glycerol 3-phosphate => CMP + H+ + Phosphatidylglycerophosphate (12-methyl-tetradecanoyl, anteiso-C15) in the cytosol. anteisopentadecanoyl-CDPdiacylglycerolsn-glycerol-3-phosphate 3-phosphatidyltransferase (EC 2.7.8.5), encoded by OIA_RS16835 or OIA_RS11330.
- fa12coa,Anteiso-C17:0 CoA Anteisoheptadecanoyl-CoA + Glycerol 3-phosphate => 1-anteisoheptadecanoyl-sn-glycerol 3-phosphate (14-methyl-hexadecanoyl, anteiso-C17) + CoA in the cytosol. anteisoheptadecanoyl-glycerol-3-phosphate O-acyltransferase (EC 2.3.1.15), encoded by OIA_RS12660 and OIA_RS10170.
- 1-anteisoheptadecanoyl-sn-glycerol 3-phosphate (14-methyl-hexadecanoyl, anteiso-C17) + fa12coa,Anteiso-C17:0 CoA Anteisoheptadecanoyl-CoA => CoA + 1,2-dianteisoheptadecanoyl-sn-glycerol 3-phosphate (14-methyl-hexadecanoyl, anteiso-C17) in the cytosol. anteisoheptadecanoyl-1-acylglycerol-3-phosphate O-acyltransferase (EC 2.3.1.51), encoded by OIA_RS14145.
- CTP + H+ + 1,2-dianteisoheptadecanoyl-sn-glycerol 3-phosphate (14-methyl-hexadecanoyl, anteiso-C17) => CDP-1,2-dianteisoheptadecanoylglycerol (14-methyl-hexadecanoyl, anteiso-C17) + Diphosphate in the cytosol. anteisoheptadecanoyl-phosphatidate cytidylyltransferase (EC 2.7.7.41), encoded by OIA_RS07890.
- CDP-1,2-dianteisoheptadecanoylglycerol (14-methyl-hexadecanoyl, anteiso-C17) + Glycerol 3-phosphate => CMP + H+ + Phosphatidylglycerophosphate (14-methyl-hexadecanoyl, anteiso-C17) in the cytosol. anteisoheptadecanoyl-CDPdiacylglycerolsn-glycerol-3-phosphate 3-phosphatidyltransferase (EC 2.7.8.5), encoded by OIA_RS16835 or OIA_RS11330.
- H2O + Phosphatidylglycerophosphate (14-methyl-hexadecanoyl, anteiso-C17) => Phosphatidylglycerol (14-methyl-hexadecanoyl, anteiso-C17) + phosphate in the cytosol. anteisoheptadecanoyl-Phosphatidylglycerophosphate phosphohydrolase (EC 3.1.3.27), no gene assigned.
- CDP-1,2-dianteisoheptadecanoylglycerol (14-methyl-hexadecanoyl, anteiso-C17) + L-serine => CMP + H+ + Phosphatidylserine (14-methyl-hexadecanoyl, anteiso-C17) in the cytosol. anteisoheptadecanoyl-CDPdiacylglycerol-serine O-phosphatidyltransferase (EC 2.7.8.8), no gene assigned.
- H+ + Phosphatidylserine (14-methyl-hexadecanoyl, anteiso-C17) => CO2 + Phosphatidylethanolamine (14-methyl-hexadecanoyl, anteiso-C17) in the cytosol. anteisoheptadecanoyl-phosphatidylserine decarboxylase (EC 4.1.1.65), no gene assigned.
- H2O + 1,2-dianteisoheptadecanoyl-sn-glycerol 3-phosphate (14-methyl-hexadecanoyl, anteiso-C17) => 1,2-Dianteisoheptadecanoyl-sn-glycerol + phosphate in the cytosol. anteisoheptadecanoyl-phosphatidic acid phosphatase (EC 3.1.3.4), no gene assigned.
- 1,2-Dianteisoheptadecanoyl-sn-glycerol + UDPglucose <=> H+ + Monoglucosyl-1,2 dianteisoheptadecanoylglycerol + UDP in the cytosol. anteisoheptadecanoyl-UDP-glucosyltransferase (monoglucosyl), no gene assigned.
- Monoglucosyl-1,2 dianteisoheptadecanoylglycerol + UDPglucose <=> Diglucosyl-1,2 dianteisoheptadecanoylglycerol + H+ + UDP in the cytosol. anteisoheptadecanoyl-UDP-glucosyltransferase (diglucosyl), no gene assigned.
- 1,2-Dianteisoheptadecanoyl-sn-glycerol + ATP => ADP + H+ + 1,2-dianteisoheptadecanoyl-sn-glycerol 3-phosphate (14-methyl-hexadecanoyl, anteiso-C17) in the cytosol. anteisoheptadecanoyl-Diacylglycerol kinase (EC 2.7.1.107), encoded by OIA_RS07050.
- Glycerol 3-phosphate + H+ + fa1coa,Iso-C14:0 CoA Isotetradecanoyl-CoA => 1-isotetradecanoyl-sn-glycerol 3-phosphate (12-methyl-tridecanoyl, iso-C14) + CoA in the cytosol. isotetradecanoyl-glycerol-3-phosphate O-acyltransferase (EC 2.3.1.15), encoded by OIA_RS12660 and OIA_RS10170.
- 1-isotetradecanoyl-sn-glycerol 3-phosphate (12-methyl-tridecanoyl, iso-C14) + fa1coa,Iso-C14:0 CoA Isotetradecanoyl-CoA => CoA + H+ + 1,2-diisotetradecanoyl-sn-glycerol 3-phosphate (12-methyl-tridecanoyl, iso-C14) in the cytosol. isotetradecanoyl-1-acylglycerol-3-phosphate O-acyltransferase (EC 2.3.1.51), encoded by OIA_RS14145.
- CTP + H+ + 1,2-diisotetradecanoyl-sn-glycerol 3-phosphate (12-methyl-tridecanoyl, iso-C14) => CDP-1,2-diisotetradecanoylglycerol (12-methyl-tridecanoyl, iso-C14) + Diphosphate in the cytosol. isotetradecanoyl-phosphatidate cytidylyltransferase (EC 2.7.7.41), encoded by OIA_RS07890.
- CDP-1,2-diisotetradecanoylglycerol (12-methyl-tridecanoyl, iso-C14) + Glycerol 3-phosphate => CMP + H+ + Phosphatidylglycerophosphate (12-methyltridecanoyl, iso-C14) in the cytosol. isotetradecanoyl-CDPdiacylglycerolsn-glycerol-3-phosphate 3-phosphatidyltransferase (EC 2.7.8.5), encoded by OIA_RS11330 or OIA_RS16835.
- Glycerol 3-phosphate + H+ + fa3coa,Iso-C15:0 CoA Isopentadecanoyl-CoA => 1-isopentadecanoyl-sn-glycerol 3-phosphate (13-methyl-tetradecanoyl, iso-C15) + CoA in the cytosol. isopentadecanoyl-glycerol-3-phosphate O-acyltransferase (EC 2.3.1.15), encoded by OIA_RS10170 and OIA_RS12660.
- 1-isopentadecanoyl-sn-glycerol 3-phosphate (13-methyl-tetradecanoyl, iso-C15) + fa3coa,Iso-C15:0 CoA Isopentadecanoyl-CoA => CoA + H+ + 1,2-diisopentadecanoyl-sn-glycerol 3-phosphate (13-methyl-tetradecanoyl, iso-C15) in the cytosol. isopentadecanoyl-1-acylglycerol-3-phosphate O-acyltransferase (EC 2.3.1.51), encoded by OIA_RS14145.
- CTP + H+ + 1,2-diisopentadecanoyl-sn-glycerol 3-phosphate (13-methyl-tetradecanoyl, iso-C15) => CDP-1,2-diisopentadecanoylglycerol (13-methyl-tetradecanoyl, iso-C15) + Diphosphate in the cytosol. isopentadecanoyl-phosphatidate cytidylyltransferase (EC 2.7.7.41), encoded by OIA_RS07890.
- CDP-1,2-diisopentadecanoylglycerol (13-methyl-tetradecanoyl, iso-C15) + Glycerol 3-phosphate => CMP + H+ + Phosphatidylglycerophosphate (13-methyltetradecanoyl, iso-C15) in the cytosol. isopentadecanoyl-CDPdiacylglycerolsn-glycerol-3-phosphate 3-phosphatidyltransferase (EC 2.7.8.5), encoded by OIA_RS16835 or OIA_RS11330.
- Glycerol 3-phosphate + H+ + fa6coa,Iso-C16:0 CoA Isohexadecanoyl-CoA => 1-isohexadecanoyl-sn-glycerol 3-phosphate (14-methyl-pentadecanoyl, iso-C16) + CoA in the cytosol. isohexadecanoyl-glycerol-3-phosphate O-acyltransferase (EC 2.3.1.15), encoded by OIA_RS12660 and OIA_RS10170.
- 1-isohexadecanoyl-sn-glycerol 3-phosphate (14-methyl-pentadecanoyl, iso-C16) + fa6coa,Iso-C16:0 CoA Isohexadecanoyl-CoA => CoA + H+ + 1,2-diisohexadecanoyl-sn-glycerol 3-phosphate (14-methyl-pentadecanoyl, iso-C16) in the cytosol. isohexadecanoyl-1-acylglycerol-3-phosphate O-acyltransferase (EC 2.3.1.51), encoded by OIA_RS14145.
- CTP + H+ + 1,2-diisohexadecanoyl-sn-glycerol 3-phosphate (14-methyl-pentadecanoyl, iso-C16) => CDP-1,2-diisohexadecanoylglycerol (14-methyl-pentadecanoyl, iso-C16) + Diphosphate in the cytosol. isohexadecanoyl-phosphatidate cytidylyltransferase (EC 2.7.7.41), encoded by OIA_RS07890.
- CDP-1,2-diisohexadecanoylglycerol (14-methyl-pentadecanoyl, iso-C16) + Glycerol 3-phosphate => CMP + H+ + Phosphatidylglycerophosphate (14-methylpentadecanoyl, iso-C16) in the cytosol. isohexadecanoyl-CDPdiacylglycerolsn-glycerol-3-phosphate 3-phosphatidyltransferase (EC 2.7.8.5), encoded by OIA_RS16835 or OIA_RS11330.
- Glycerol 3-phosphate + fa11coa, Iso-C17:0 CoA Isoheptadecanoyl-CoA => 1-isoheptadecanoyl-sn-glycerol 3-phosphate (15-methyl-hexadecanoyl, iso-C17) + CoA in the cytosol. isoheptadecanoyl-glycerol-3-phosphate O-acyltransferase (EC 2.3.1.15), encoded by OIA_RS10170 and OIA_RS12660.
- 1-isoheptadecanoyl-sn-glycerol 3-phosphate (15-methyl-hexadecanoyl, iso-C17) + fa11coa, Iso-C17:0 CoA Isoheptadecanoyl-CoA => CoA + 1,2-diisoheptadecanoyl-sn-glycerol 3-phosphate (15-methyl-hexadecanoyl, iso-C17) in the cytosol. isoheptadecanoyl-1-acylglycerol-3-phosphate O-acyltransferase (EC 2.3.1.51), encoded by OIA_RS14145.
- CTP + H+ + 1,2-diisoheptadecanoyl-sn-glycerol 3-phosphate (15-methyl-hexadecanoyl, iso-C17) => CDP-1,2-diisoheptadecanoylglycerol (15-methyl-hexadecanoyl, iso-C17) + Diphosphate in the cytosol. isoheptadecanoyl-phosphatidate cytidylyltransferase (EC 2.7.7.41), encoded by OIA_RS07890.
- CDP-1,2-diisoheptadecanoylglycerol (15-methyl-hexadecanoyl, iso-C17) + Glycerol 3-phosphate => CMP + H+ + Phosphatidylglycerophosphate (15-methyl-hexadecanoyl, iso-C17) in the cytosol. isoheptadecanoyl-CDPdiacylglycerolsn-glycerol-3-phosphate 3-phosphatidyltransferase (EC 2.7.8.5), encoded by OIA_RS16835 or OIA_RS11330.
- H2O + Phosphatidylglycerophosphate (15-methyl-hexadecanoyl, iso-C17) => Phosphatidylglycerol (15-methyl-hexadecanoyl, iso-C17) + phosphate in the cytosol. isoheptadecanoyl-Phosphatidylglycerophosphate phosphohydrolase (EC 3.1.3.27), no gene assigned.
- CDP-1,2-diisoheptadecanoylglycerol (15-methyl-hexadecanoyl, iso-C17) + L-serine => CMP + H+ + Phosphatidylserine (15-methyl-hexadecanoyl, iso-C17) in the cytosol. isoheptadecanoyl-CDPdiacylglycerol-serine O-phosphatidyltransferase (EC 2.7.8.8), no gene assigned.
- H+ + Phosphatidylserine (15-methyl-hexadecanoyl, iso-C17) => CO2 + Phosphatidylethanolamine (15-methyl-hexadecanoyl, iso-C17) in the cytosol. isoheptadecanoyl-phosphatidylserine decarboxylase (EC 4.1.1.65), no gene assigned.
- H2O + 1,2-diisoheptadecanoyl-sn-glycerol 3-phosphate (15-methyl-hexadecanoyl, iso-C17) => 1,2-Diisoheptadecanoyl-sn-glycerol + phosphate in the cytosol. isoheptadecanoyl-phosphatidic acid phosphatase (EC 3.1.3.4), no gene assigned.
- 1,2-Diisoheptadecanoyl-sn-glycerol + ATP => ADP + H+ + 1,2-diisoheptadecanoyl-sn-glycerol 3-phosphate (15-methyl-hexadecanoyl, iso-C17) in the cytosol. isoheptadecanoyl-Diacylglycerol kinase (EC 2.7.1.107), encoded by OIA_RS07050.
- CTP + Glycerol 3-phosphate + H+ => CDPglycerol + Diphosphate in the cytosol. glycerol-3-phosphate cytidylyltransferase (EC 2.7.7.39), no gene assigned.
- Glycerol 3-phosphate + NAD+ <=> Dihydroxyacetone phosphate + H+ + NADH in the cytosol. Glycerol-3-Phosphate Dehydrogenase (NAD) (EC 1.1.1.94), encoded by OIA_RS06900 or OIA_RS15075.
- Glycerol 3-phosphate + NADP+ => Dihydroxyacetone phosphate + H+ + NADPH in the cytosol. glycerol-3-phosphate dehydrogenase (NADP) (EC 1.1.1.94), encoded by OIA_RS15075 or OIA_RS06900.
- Glycerol 3-phosphate + O2 => Dihydroxyacetone phosphate + Hydrogen peroxide in the cytosol. glycerol 3 phosphate oxidase (EC 1.1.3.21), encoded by OIA_RS11315.
- CDP-1,2-dioctadecanoylglycerol + L-serine => CMP + H+ + phosphatidylserine (dioctadecanoyl, n-C18:0) in the cytosol. Phosphatidylserine syntase (n-C18:0) (EC 2.7.8.8), no gene assigned.
- H+ + phosphatidylserine (dioctadecanoyl, n-C18:0) => CO2 + phosphatidylethanolamine (dioctadecanoyl, n-C18:0) in the cytosol. Phosphatidylserine decarboxylase (n-C18:0) (EC 4.1.1.65), no gene assigned.
- Acetyl-CoA + H2O + 2,3,4,5-Tetrahydrodipicolinate <=> N Acetyl L 2 amino 6 oxopimelate + CoA in the cytosol. apolipoprotein N acyl transferase (EC 2.3.1.-), encoded by 1138899.3.2396.peg.
- 1,2-Diacyl-sn-glycerol (didodecanoyl, n-C12:0) + ATP => ADP + H+ + 1,2-didodecanoyl-sn-glycerol 3-phosphate in the cytosol. diacylglycerol kinase (n-C12:0) (EC 2.7.1.107), encoded by OIA_RS07050.
- 1,2-Diacyl-sn-glycerol (ditetradecanoyl, n-C14:0) + ATP => ADP + H+ + 1,2-ditetradecanoyl-sn-glycerol 3-phosphate in the cytosol. diacylglycerol kinase (n-C14:0) (EC 2.7.1.107), encoded by OIA_RS07050.
- 1,2-Diacyl-sn-glycerol (ditetradec-7-enoyl, n-C14:1) + ATP => ADP + H+ + 1,2-ditetradec-7-enoyl-sn-glycerol 3-phosphate in the cytosol. diacylglycerol kinase (n-C14:1) (EC 2.7.1.107), encoded by OIA_RS07050.
- 1,2-Diacyl-sn-glycerol (dihexadecanoyl, n-C16:0) + ATP => ADP + H+ + 1,2-dihexadecanoyl-sn-glycerol 3-phosphate in the cytosol. diacylglycerol kinase (n-C16:0) (EC 2.7.1.107), encoded by OIA_RS07050.
- 1,2-Diacyl-sn-glycerol (dihexadec-9-enoyl, n-C16:1) + ATP => ADP + H+ + 1,2-dihexadec-9-enoyl-sn-glycerol 3-phosphate in the cytosol. diacylglycerol kinase (n-C16:1) (EC 2.7.1.107), encoded by OIA_RS07050.
- 1,2-Diacyl-sn-glycerol (dioctadecanoyl, n-C18:0) + ATP => ADP + H+ + 1,2-dioctadecanoyl-sn-glycerol 3-phosphate in the cytosol. diacylglycerol kinase (n-C18:0) (EC 2.7.1.107), encoded by OIA_RS07050.
- 1,2-Diacyl-sn-glycerol (dioctadec-11-enoyl, n-C18:1) + ATP => ADP + H+ + 1,2-dioctadec-11-enoyl-sn-glycerol 3-phosphate in the cytosol. diacylglycerol kinase (n-C18:1) (EC 2.7.1.107), encoded by OIA_RS07050.
- sn-Glycero-3-phosphocholine + H2O => Choline + Glycerol 3-phosphate + H+ in the cytosol. Glycerophosphodiester Phosphodiesterase (Glycerophosphocholine) (EC 3.1.4.2, 3.1.4.46), encoded by OIA_RS07660 or OIA_RS16315.
- sn-Glycero-3-phosphoethanolamine + H2O => Ethanolamine + Glycerol 3-phosphate + H+ in the cytosol. Glycerophosphodiester phosphodiesterase (Glycerophosphoethanolamine) (EC 3.1.4.46), encoded by OIA_RS07660 or OIA_RS16315.
- Glycerophosphoglycerol + H2O => Glycerol 3-phosphate + Glycerol + H+ in the cytosol. Glycerophosphodiester phosphodiesterase (Glycerophosphoglycerol) (EC 3.1.4.46), encoded by OIA_RS16315 or OIA_RS07660.
- 1,2-Dianteisopentadecanoyl-sn-glycerol + ATP => ADP + H+ + 1,2-dianteisopentadecanoyl-sn-glycerol 3-phosphate (12-methyl-tetradecanoyl, anteiso-C15) in the cytosol. anteisopentadecanoyl-Diacylglycerol kinase (EC 2.7.1.107), encoded by OIA_RS07050.
- 1,2-Diisohexadecanoyl-sn-glycerol + ATP => ADP + H+ + 1,2-diisohexadecanoyl-sn-glycerol 3-phosphate (14-methyl-pentadecanoyl, iso-C16) in the cytosol. isohexadecanoyl-Diacylglycerol kinase (EC 2.7.1.107), encoded by OIA_RS07050.
- 1,2-Diisopentadecanoyl-sn-glycerol + ATP => ADP + H+ + 1,2-diisopentadecanoyl-sn-glycerol 3-phosphate (13-methyl-tetradecanoyl, iso-C15) in the cytosol. isopentadecanoyl-Diacylglycerol kinase (EC 2.7.1.107), encoded by OIA_RS07050.
- 1,2-Diisotetradecanoyl-sn-glycerol + ATP => ADP + H+ + 1,2-diisotetradecanoyl-sn-glycerol 3-phosphate (12-methyl-tridecanoyl, iso-C14) in the cytosol. isotetradecanoyl-Diacylglycerol kinase (EC 2.7.1.107), encoded by OIA_RS07050.

Genes: OIA_RS11155, OIA_RS15445, OIA_RS14145, 1138899.3.2396.peg, OIA_RS12305, OIA_RS06830, OIA_RS07050, OIA_RS07890, OIA_RS12660, OIA_RS10170, OIA_RS06900, OIA_RS15075, OIA_RS11315, OIA_RS14925, OIA_RS08765, OIA_RS11310, OIA_RS07660, OIA_RS16315, OIA_RS16835, OIA_RS11330

Subsystem: Glycerophospholipid metabolism